One subsystem of AGORA2 Klebsiella pneumoniae subsp pneumoniae KPNIH16, a genome-scale metabolic model of Klebsiella pneumoniae subsp pneumoniae KPNIH16, version 2.01: 5 reactions and 9 genes.
Reactions are grouped by the subsystem they have in other AGORA2 strains.

reaction | equation | compartment | EC | gene rule | PMID
Cystathionine Gamma-Lyase | H2O + selenomethionine <=> 2-Oxobutanoate + Methaneselenol + Ammonium | cytoplasm | 4.4.1.1 | 1128950.3.628.peg | -
Se-Adenosylselenohomocysteine Hydrolase | H2O + Se-Adenosylselenohomocysteine => Adenosine + Selenohomocysteine | cytoplasm | 3.3.1.1 | WP_002890202.1 or KPNIH16_RS23175 or WP_002893884.1 | -
Selanocystathionine Beta-Synthase | Selenohomocysteine + L-serine => H2O + Selenocystathionine | cytoplasm | 4.2.1.22 | KPNIH16_RS24565 or WP_004150913.1 | -
Selenophosphate Synthase | ATP + H2O + Selenide => AMP + phosphate + Selenophosphate | cytoplasm | 2.7.9.3 | KPNIH16_RS08070 or WP_002920552.1 | -
selenocysteine synthase | Selenophosphate + L-Seryl-tRNA(Sec) => H+ + phosphate + L-Selenocysteinyl-tRNA(Sec) | cytoplasm | 2.9.1.1 | WP_004151211.1 | -

Genes: 1128950.3.628.peg, WP_002890202.1, KPNIH16_RS23175, WP_002893884.1, WP_004151211.1, KPNIH16_RS24565, WP_004150913.1, KPNIH16_RS08070, WP_002920552.1

Subsystem: Selenoamino acid metabolism